Lysine metabolism in Saccharomyces cerevisiae S288C
Subsystem of Model Exported from COBRA Toolbox (hongzhonglu/yeast_GEM_multi_omics_analysis), a genome-scale metabolic model of Saccharomyces cerevisiae S288C. It holds 9 reactions and 13 genes.

reaction | equation | compartment | EC | gene rule | PMID
2-aminoadipate transaminase | 2-oxoadipic acid + L-glutamate ⇌ 2-oxoglutarate + L-2-aminoadipate | cytoplasm | - | YER152C or ARO8 [YGL202W] or BNA3 [YJL060W] | -
L-aminoadipate-semialdehyde dehydrogenase (NADPH) | ATP + H+ + L-2-aminoadipate + NADPH → AMP + diphosphate + L-allysine + NADP(+) | cytoplasm | - | LYS2 [YBR115C] and LYS5 [YGL154C] | -
saccharopine dehydrogenase (NADP, L-glutamate forming) | H+ + L-allysine + L-glutamate + NADPH → H2O + L-saccharopine + NADP(+) | cytoplasm | - | LYS9 [YNR050C] | -
saccharopine dehydrogenase (NAD, L-lysine forming) | H2O + L-saccharopine + NAD → 2-oxoglutarate + H+ + L-lysine + NADH | cytoplasm | - | LYS1 [YIR034C] | -
2-methylcitrate dehydratase | homocitrate ⇌ but-1-ene-1,2,4-tricarboxylic acid + H2O | cytoplasm | - | LYS4 [YDR234W] | -
homoacontinate hydratase | but-1-ene-1,2,4-tricarboxylic acid + H2O ⇌ homoisocitrate | cytoplasm | - | ACO2 [YJL200C] or LYS4 [YDR234W] | -
homoisocitrate dehydrogenase | homoisocitrate + NAD → 2-oxoadipic acid + CO2 + NADH | cytoplasm | - | LYS12 [YIL094C] | -
S-Adenosyl-L-methionine:histone-L-lysine N6-methyltransferase | S-adenosyl-L-methionine + L-lysine-[histone] ⇌ H+ + S-adenosyl-L-homocysteine + N6-methyl-L-lysine-[histone] | cytoplasm | - | SET1 [YHR119W] or DOT1 [YDR440W] or SET2 [YJL168C] | -
citrate hydroxymutase | citrate ⇌ isocitrate | cytoplasm | - | ACO2 [YJL200C] | -